Purine and Pyrimidine Biosynthesis in an organism or community that the file does not name
Subsystem of MD2 (SystemsBioinformatics/pub-data), a genome-scale metabolic model of an organism or community that the file does not name. It holds 22 reactions and 17 genes.

reaction | equation | compartment | EC | gene rule | PMID
ADSS: Adenylosuccinate synthase | L-Aspartate + GTP + IMP => N6-(1,2-Dicarboxyethyl)-AMP + GDP + 2 H+ + Phosphate | cytosol | 6.3.4.4 | BP2188 | -
ADSL1r: Adenylsuccinate lyase | N6-(1,2-Dicarboxyethyl)-AMP <=> AMP + Fumarate | cytosol | 4.3.2.2 | BP2890 | -
ADSL2r: Adenylosuccinate lyase | (S)-2-[5-Amino-1-(5-phospho-D-ribosyl)imidazole-4-carboxamido]succinate <=> 5-Amino-1-(5-Phospho-D-ribosyl)imidazole-4-carboxamide + Fumarate | cytosol | 4.3.2.2 | BP2890 | -
AICART: Phosphoribosylaminoimidazolecarboxamide formyltransferase | 10-Formyltetrahydrofolate + 5-Amino-1-(5-Phospho-D-ribosyl)imidazole-4-carboxamide <=> 5-Formamido-1-(5-phospho-D-ribosyl)imidazole-4-carboxamide + 5,6,7,8-Tetrahydrofolate | cytosol | 2.1.2.3 | BP3416 | -
IMPC: IMP cyclohydrolase | H2O + IMP <=> 5-Formamido-1-(5-phospho-D-ribosyl)imidazole-4-carboxamide | cytosol | 2.1.2.3, 3.5.4.10 | BP3416 | -
AIRSK: Aminoimidazole riboside kinase | Aminoimidazole-riboside + ATP => ADP + 5-amino-1-(5-phospho-D-ribosyl)imidazole + H+ | cytosol | - | BP2993 | -
ASPCT: Aspartate carbamoyltransferase | L-Aspartate + Carbamoyl phosphate => N-Carbamoyl-L-aspartate + H+ + Phosphate | cytosol | 2.1.3.2 | BP2562 | -
DHORTS: Dihydroorotase | (S)-Dihydroorotate + H2O <=> N-Carbamoyl-L-aspartate + H+ | cytosol | 3.5.2.3 | BP3035 | -
CTPS2: CTP synthase (glutamine) | ATP + L-Glutamine + H2O + UTP => ADP + CTP C9H12N3O14P3 + L-Glutamate + 2 H+ + Phosphate | cytosol | 6.3.4.2 | BP2389 | -
IMPD: IMP dehydrogenase | H2O + IMP + NAD+ => H+ + NADH + Xanthosine 5'-phosphate | cytosol | 1.1.1.205 | BP2625 | -
GMPS: GMP synthase | ATP + Ammonium + Xanthosine 5'-phosphate => AMP + GMP + 2 H+ + Diphosphate | cytosol | 6.3.5.2 | BP2624 | -
GMPS2: GMP synthase | ATP + L-Glutamine + H2O + Xanthosine 5'-phosphate => AMP + L-Glutamate + GMP + 2 H+ + Diphosphate | cytosol | 6.3.5.2 | BP2624 | -
ORPT: Orotate phosphoribosyltransferase | Orotidine 5'-phosphate + Diphosphate <=> Orotate + 5-Phospho-alpha-D-ribose 1-diphosphate | cytosol | 2.4.2.10 | BP0370 | -
GLUPRT: Glutamine phosphoribosyldiphosphate amidotransferase | L-Glutamine + H2O + 5-Phospho-alpha-D-ribose 1-diphosphate => L-Glutamate + Diphosphate + 5-Phospho-beta-D-ribosylamine | cytosol | 2.4.2.14 | BP1415 | -
PRAGSr: Phosphoribosylglycinamide synthase | ATP + Glycine + 5-Phospho-beta-D-ribosylamine <=> ADP + N1-(5-Phospho-D-ribosyl)glycinamide + H+ + Phosphate | cytosol | 6.3.4.13 | BP2309 | -
GART: GAR transformylase-T | ATP + Formate + N1-(5-Phospho-D-ribosyl)glycinamide => ADP + N2-Formyl-N1-(5-phospho-D-ribosyl)glycinamide + H+ + Phosphate | cytosol | 2.1.2.- | BP0702 | -
PRFGS: Phosphoribosylformylglycinamidine synthase | ATP + N2-Formyl-N1-(5-phospho-D-ribosyl)glycinamide + L-Glutamine + H2O => ADP + 2-(Formamido)-N1-(5-phospho-D-ribosyl)acetamidine + L-Glutamate + H+ + Phosphate | cytosol | 6.3.5.3 | BP2668 | -
PRAIS: Phosphoribosylaminoimidazole synthase | ATP + 2-(Formamido)-N1-(5-phospho-D-ribosyl)acetamidine => ADP + 5-amino-1-(5-phospho-D-ribosyl)imidazole + 2 H+ + Phosphate | cytosol | 6.3.3.1 | BP0242 | -
PNSPA: Purine Nucleoside Phorphoramidase | GMP-N-?-(N-?-acetyl lysine methyl ester) 5'-phosphoramidate + H2O => GMP + N-?-acetyl lysine methyl ester | cytosol | - | BP3776 | -
PRASCSi: Phosphoribosylaminoimidazolesuccinocarboxamide synthase | 5-amino-1-(5-phospho-D-ribosyl)imidazole-4-carboxylate + L-Aspartate + ATP => (S)-2-[5-Amino-1-(5-phospho-D-ribosyl)imidazole-4-carboxamido]succinate + ADP + H+ + Phosphate | cytosol | 6.3.2.6 | BP1521 | -
PRASCSi_copy2: Phosphoribosylaminoimidazolesuccinocarboxamide synthase | 5-amino-1-(5-phospho-D-ribosyl)imidazole-4-carboxylate + L-Aspartate + ATP <=> (S)-2-[5-Amino-1-(5-phospho-D-ribosyl)imidazole-4-carboxamido]succinate + ADP + H+ + Phosphate | cytosol | 6.3.2.6 | BP1521 | -
PRASCSi_copy1: Phosphoribosylaminoimidazolesuccinocarboxamide synthase | 5-amino-1-(5-phospho-D-ribosyl)imidazole-4-carboxylate + L-Aspartate + ATP => (S)-2-[5-Amino-1-(5-phospho-D-ribosyl)imidazole-4-carboxamido]succinate + ADP + H+ + Phosphate | cytosol | 6.3.2.6 | BP1521 | -